Glycerophospholipid metabolism in an organism or community that the file does not name
Subsystem of bin49.fa_assembly.RAST.mdl (vicru93/Community-scale-metabolic-modelling-in-AD), a genome-scale metabolic model of an organism or community that the file does not name. It holds 27 reactions and 22 genes.
The model file names no subsystems; reactions are grouped by the subsystem or pathway that their identifiers have in BiGG, VMH, KEGG or MetaCyc, so a group may be only a fragment of its pathway.

1. Glycerophosphodiester phosphodiesterase (Glycerophosphoglycerol), EC 3.1.4.46
   H2O + Glycerophosphoglycerol -> H+ + Glycerol-3-phosphate + Glycerol  (cytosol)
   Genes: bin49.fa_assembly.RAST.CDS.1654 and bin49.fa_assembly.RAST.CDS.1654_mRNA and bin49.fa_assembly.RAST.CDS.1275 and bin49.fa_assembly.RAST.CDS.1275_mRNA

2. glycerol-3-phosphate acyltransferase (C12:0), EC 2.3.1.15
   Glycerol-3-phosphate + Dodecanoyl-ACP -> ACP + 1-dodecanoyl-sn-glycerol 3-phosphate  (cytosol)
   Genes: bin49.fa_assembly.RAST.CDS.102_mRNA and bin49.fa_assembly.RAST.CDS.102

3. Glycerophosphodiester phosphodiesterase (Glycerophosphoserine), EC 3.1.4.46
   H2O + Glycerophosphoserine <-> L-Serine + H+ + Glycerol-3-phosphate  (cytosol)
   Genes: bin49.fa_assembly.RAST.CDS.1654 and bin49.fa_assembly.RAST.CDS.1654_mRNA and bin49.fa_assembly.RAST.CDS.1275 and bin49.fa_assembly.RAST.CDS.1275_mRNA

4. Phosphatidylserine syntase (n-C14:0), EC 2.7.8.8
   L-Serine + CDP-1,2-ditetradecanoylglycerol -> CMP + 2 H+ + phosphatidylserine ditetradecanoyl  (cytosol)
   Genes: bin49.fa_assembly.RAST.CDS.1701 and bin49.fa_assembly.RAST.CDS.1701_mRNA

5. Phosphatidylserine decarboxylase (n-C14:0), EC 4.1.1.65
   2 H+ + phosphatidylserine ditetradecanoyl -> CO2 + phosphatidylethanolamine ditetradecanoyl  (cytosol)
   Genes: bin49.fa_assembly.RAST.CDS.268_mRNA and bin49.fa_assembly.RAST.CDS.1700 and bin49.fa_assembly.RAST.CDS.268 and bin49.fa_assembly.RAST.CDS.1700_mRNA

6. Phosphatidylserine syntase (n-C16:1), EC 2.7.8.8
   L-Serine + CDP-1,2-dihexadec-9-enoylglycerol -> CMP + 2 H+ + phosphatidylserine dihexadec-9-enoyl  (cytosol)
   Genes: bin49.fa_assembly.RAST.CDS.1701 and bin49.fa_assembly.RAST.CDS.1701_mRNA

7. Phosphatidylserine decarboxylase (n-C16:1), EC 4.1.1.65
   2 H+ + phosphatidylserine dihexadec-9-enoyl -> CO2 + phosphatidylethanolamine dihexadec-9enoyl  (cytosol)
   Genes: bin49.fa_assembly.RAST.CDS.268_mRNA and bin49.fa_assembly.RAST.CDS.1700 and bin49.fa_assembly.RAST.CDS.268 and bin49.fa_assembly.RAST.CDS.1700_mRNA

8. Phosphatidylserine syntase (n-C18:0), EC 2.7.8.8
   L-Serine + CDP-1,2-dioctadecanoylglycerol -> CMP + 2 H+ + phosphatidylserine dioctadecanoyl  (cytosol)
   Genes: bin49.fa_assembly.RAST.CDS.1701 and bin49.fa_assembly.RAST.CDS.1701_mRNA

9. Phosphatidylserine decarboxylase (n-C18:0), EC 4.1.1.65
   2 H+ + phosphatidylserine dioctadecanoyl -> CO2 + phosphatidylethanolamine dioctadecanoyl  (cytosol)
   Genes: bin49.fa_assembly.RAST.CDS.268_mRNA and bin49.fa_assembly.RAST.CDS.1700 and bin49.fa_assembly.RAST.CDS.268 and bin49.fa_assembly.RAST.CDS.1700_mRNA

10. Phosphatidylserine syntase (n-C12:0), EC 2.7.8.8
   L-Serine + CDP-1,2-didodecanoylglycerol -> CMP + 2 H+ + phosphatidylserine didodecanoyl  (cytosol)
   Genes: bin49.fa_assembly.RAST.CDS.1701 and bin49.fa_assembly.RAST.CDS.1701_mRNA

11. Phosphatidylserine decarboxylase (n-C12:0), EC 4.1.1.65
   2 H+ + phosphatidylserine didodecanoyl -> CO2 + phosphatidylethanolamine didodecanoyl  (cytosol)
   Genes: bin49.fa_assembly.RAST.CDS.268_mRNA and bin49.fa_assembly.RAST.CDS.1700 and bin49.fa_assembly.RAST.CDS.268 and bin49.fa_assembly.RAST.CDS.1700_mRNA

12. Phosphatidylserine syntase (n-C18:1), EC 2.7.8.8
   L-Serine + CDP-1,2-dioctadec-11-enoylglycerol -> CMP + 2 H+ + phosphatidylserine dioctadec-11-enoyl  (cytosol)
   Genes: bin49.fa_assembly.RAST.CDS.1701 and bin49.fa_assembly.RAST.CDS.1701_mRNA

13. Phosphatidylserine decarboxylase (n-C18:1), EC 4.1.1.65
   2 H+ + phosphatidylserine dioctadec-11-enoyl -> CO2 + phosphatidylethanolamine dioctadec-11-enoyl  (cytosol)
   Genes: bin49.fa_assembly.RAST.CDS.268_mRNA and bin49.fa_assembly.RAST.CDS.1700 and bin49.fa_assembly.RAST.CDS.268 and bin49.fa_assembly.RAST.CDS.1700_mRNA

14. Phosphatidylserine syntase (n-C14:1), EC 2.7.8.8
   L-Serine + CDP-1,2-ditetradec-7-enoylglycerol -> CMP + 2 H+ + phosphatidylserine ditetradec-7-enoyl  (cytosol)
   Genes: bin49.fa_assembly.RAST.CDS.1701 and bin49.fa_assembly.RAST.CDS.1701_mRNA

15. Phosphatidylserine decarboxylase (n-C14:1), EC 4.1.1.65
   2 H+ + phosphatidylserine ditetradec-7-enoyl -> CO2 + phosphatidylethanolamine ditetradec-7-enoyl  (cytosol)
   Genes: bin49.fa_assembly.RAST.CDS.268_mRNA and bin49.fa_assembly.RAST.CDS.1700 and bin49.fa_assembly.RAST.CDS.268 and bin49.fa_assembly.RAST.CDS.1700_mRNA

16. Phosphatidylserine syntase (n-C16:0), EC 2.7.8.8
   L-Serine + CDP-1,2-dihexadecanoylglycerol -> CMP + 2 H+ + phosphatidylserine dihexadecanoyl  (cytosol)
   Genes: bin49.fa_assembly.RAST.CDS.1701 and bin49.fa_assembly.RAST.CDS.1701_mRNA

17. Phosphatidylserine decarboxylase (n-C16:0), EC 4.1.1.65
   2 H+ + phosphatidylserine dihexadecanoyl -> CO2 + phosphatidylethanolamine dihexadecanoyl  (cytosol)
   Genes: bin49.fa_assembly.RAST.CDS.268_mRNA and bin49.fa_assembly.RAST.CDS.1700 and bin49.fa_assembly.RAST.CDS.268 and bin49.fa_assembly.RAST.CDS.1700_mRNA

18. CDP-2,3-bis-O-(geranylgeranyl)-sn-glycerol:L-serine 2,3-bis-O-(geranylgeranyl)-sn-glycerol phosphotransferase, EC 2.7.8.38
   CDP-2,3-bis-O-(geranylgeranyl)-sn-glycerol + L-Serine -> CMP + H+ + (2S,8S,12E,16E,20E)-2-azaniumyl-13,17,21,25-tetramethyl-5-oxido-8-{[(2E,6E,10E)-3,7,11,15-tetramethylhexadeca-2,6,10,14-tetraen-1-yl]oxy}-4,6,10-trioxa-5-phosphahexacosa-12,16,20,24-tetraen-1-oate 5-oxide  (cytosol)

19. glycerol-3-phosphate acyltransferase (C14:1), EC 2.3.1.15
   2 H+ + Glycerol-3-phosphate + Tetradecenoyl-ACP -> ACP + 1-tetradec-7-enoyl-sn-glycerol 3-phosphate  (cytosol)
   Genes: bin49.fa_assembly.RAST.CDS.102_mRNA and bin49.fa_assembly.RAST.CDS.102

20. glycerol-3-phosphate acyltransferase (C16:0), EC 2.3.1.15
   2 H+ + Glycerol-3-phosphate + Palmitoyl-ACP -> ACP + 1-hexadecanoyl-sn-glycerol 3-phosphate  (cytosol)
   Genes: bin49.fa_assembly.RAST.CDS.102_mRNA and bin49.fa_assembly.RAST.CDS.102

21. sn-Glycero-3-phosphocholine glycerophosphohydrolase, EC 3.1.4.46, 3.1.4.2
   H2O + Glycerophosphocholine -> H+ + Glycerol-3-phosphate + Choline  (cytosol)
   Genes: bin49.fa_assembly.RAST.CDS.1654 and bin49.fa_assembly.RAST.CDS.1654_mRNA and bin49.fa_assembly.RAST.CDS.1275 and bin49.fa_assembly.RAST.CDS.1275_mRNA

22. sn-Glycero-3-phosphoethanolamine glycerophosphohydrolase, EC 3.1.4.46, 3.1.4.2
   H2O + Glycerophosphoethanolamine -> H+ + Glycerol-3-phosphate + Aminoethanol  (cytosol)
   Genes: bin49.fa_assembly.RAST.CDS.1654 and bin49.fa_assembly.RAST.CDS.1654_mRNA and bin49.fa_assembly.RAST.CDS.1275 and bin49.fa_assembly.RAST.CDS.1275_mRNA

23. aldose reductase (acetol)
   NADH + H+ + Acetol <-> NAD + (R)-1,2-Propanediol  (cytosol)
   Genes: bin49.fa_assembly.RAST.CDS.1178 and bin49.fa_assembly.RAST.CDS.1178_mRNA

24. sn-Glycerol-1-phosphate:NADP 2-oxidoreductase, EC 1.1.1.261
   NADP + DL-Glyceryl 1-phosphate <-> NADPH + H+ + Glycerone-phosphate  (cytosol)
   Genes: bin49.fa_assembly.RAST.CDS.1666_mRNA and bin49.fa_assembly.RAST.CDS.1666 and bin49.fa_assembly.RAST.CDS.786_mRNA and bin49.fa_assembly.RAST.CDS.786

25. 2,3-bis-(O-phytany)l-sn-glycerol 1-phosphate:NAD+ oxidoreductase, EC 1.3.1.101
   8 NADH + 8 H+ + 2,3-Bis-O-(geranylgeranyl)glycerol 1-phosphate -> 8 NAD + (2S)-2,3-bis{[(3R,7R,11R)-3,7,11,15-tetramethylhexadecyl]oxy}propyl phosphate  (cytosol)
   Genes: bin49.fa_assembly.RAST.CDS.788 and bin49.fa_assembly.RAST.CDS.969_mRNA and bin49.fa_assembly.RAST.CDS.788_mRNA and bin49.fa_assembly.RAST.CDS.969

26. 2,3-bis-(O-phytany)l-sn-glycerol 1-phosphate:NADP+ oxidoreductase
   8 NADPH + 8 H+ + 2,3-Bis-O-(geranylgeranyl)glycerol 1-phosphate -> 8 NADP + (2S)-2,3-bis{[(3R,7R,11R)-3,7,11,15-tetramethylhexadecyl]oxy}propyl phosphate  (cytosol)
   Genes: bin49.fa_assembly.RAST.CDS.788 and bin49.fa_assembly.RAST.CDS.969_mRNA and bin49.fa_assembly.RAST.CDS.788_mRNA and bin49.fa_assembly.RAST.CDS.969

27. CTP:2,3-bis-O-(geranylgeranyl)-sn-glycerol-1-phosphatecytidylyltransferase, EC 2.7.7.67
   CTP + 2,3-Bis-O-(geranylgeranyl)glycerol 1-phosphate -> PPi + CDP-2,3-bis-O-(geranylgeranyl)-sn-glycerol  (cytosol)